# Cardiolipin Biosynthesis CL(12:0/a-21:0/i-21:0/23:0) (SMP0266996)

Organism: Mus musculus
Category: Metabolite Pathway / Metabolic

## Description
Cardiolipin (CL) is an important component of the inner mitochondrial membrane where it constitutes about 20% of the total lipid composition. It is essential for the optimal function of numerous enzymes that are involved in mitochondrial energy metabolism (Wikipedia). Cardiolipin biosynthesis occurs mainly in the mitochondria, but there also exists an alternative synthesis route for CDP-diacylglycerol that takes place in the endoplasmic reticulum. This second route may supplement this pathway. All membrane-localized enzymes are coloured dark green in the image. First, dihydroxyacetone phosphate (or glycerone phosphate) from glycolysis is used by the cytosolic enzyme glycerol-3-phosphate dehydrogenase [NAD(+)] to synthesize sn-glycerol 3-phosphate. Second, the mitochondrial outer membrane enzyme glycerol-3-phosphate acyltransferase esterifies an acyl-group to the sn-1 position of sn-glycerol 3-phosphate to form 1-acyl-sn-glycerol 3-phosphate (lysophosphatidic acid or LPA). Third, the enzyme 1-acyl-sn-glycerol-3-phosphate acyltransferase converts LPA into phosphatidic acid (PA or 1,2-diacyl-sn-glycerol 3-phosphate) by esterifying an acyl-group to the sn-2 position of the glycerol backbone. PA is then transferred to the inner mitochondrial membrane to continue cardiolipin synthesis. Fourth, magnesium-dependent phosphatidate cytidylyltransferase catalyzes the conversion of PA into CDP-diacylglycerol. Fifth, CDP-diacylglycerol--glycerol-3-phosphate 3-phosphatidyltransferase synthesizes phosphatidylglycerophosphate (PGP). Sixth, phosphatidylglycerophosphatase and protein-tyrosine phosphatase dephosphorylates PGP to form phosphatidylglycerol (PG). Last, cardiolipin synthase catalyzes the synthesis of cardiolipin by transferring a phosphatidyl group from a second CDP-diacylglycerol to PG. It requires a divalent metal cation cofactor.

## References
PMID 3027100, PMID 3755721, PMID 3015943, PMID 1721057, PMID 16682971, PMID 16141072